One subsystem of workspace (SysBioChalmers/LiverCellMetabolismSimulation), a genome-scale metabolic model of Homo sapiens: 75 reactions and 80 genes.

reaction | equation | compartment | EC | gene rule | PMID
HMR_9017 | NADPH [cytosol] -> NADPH [nucleus] | several | - | - | -
HMR 0984 | arachidonate [cytosol] <-> arachidonate [nucleus] | several | - | - | -
HMR_1089 | leukotriene E4 [cytosol] <-> leukotriene E4 [nucleus] | several | - | - | -
HMR_1090 | acetyl-CoA [cytosol] <-> acetyl-CoA [nucleus] | several | - | - | -
HMR_1094 | leukotriene A4 [cytosol] <-> leukotriene A4 [nucleus] | several | - | - | -
HMR 1095 | H+ [cytosol] <-> H+ [nucleus] | several | - | - | -
HMR_2564 | EPA [cytosol] <-> EPA [nucleus] | several | - | - | -
Prostaglandin-Endoperoxide Synthase | EPA + H+ + NADPH + O2 -> (18R)-HEPE + H2O + NADP+ | cytosol | 1.14.99.1 | PTGS2 or PTGS1 | -
HMR_4274 | deamido-NAD [cytosol] <-> deamido-NAD [nucleus] | several | - | - | -
HMR_4275 | nicotinate ribonucleotide [cytosol] <-> nicotinate ribonucleotide [nucleus] | several | - | - | -
HMR_4277 | NH3 [cytosol] <-> NH3 [nucleus] | several | - | - | -
HMR_4535 | CMP-N-acetylneuraminate [cytosol] <-> CMP-N-acetylneuraminate [nucleus] | several | - | SLC35A1 | -
HMR_4538 | 4alpha-hydroxytetrahydrobiopterin [cytosol] <-> 4alpha-hydroxytetrahydrobiopterin [nucleus] | several | - | - | -
HMR_4893 | H2O [cytosol] <-> H2O [nucleus] | several | - | - | -
HMR_4904 | O2 [cytosol] <-> O2 [nucleus] | several | - | - | -
HMR_4916 | CoA [cytosol] <-> CoA [nucleus] | several | - | - | -
HMR_5422 | PPi [cytosol] <-> PPi [nucleus] | several | - | - | -
HMR_5423 | CTP [cytosol] <-> CTP [nucleus] | several | - | - | -
HMR_5424 | N-acetylneuraminate [cytosol] <-> N-acetylneuraminate [nucleus] | several | - | - | -
HMR 6617 | thioredoxin [cytosol] <-> thioredoxin [nucleus] | several | - | - | -
HMR 6619 | oxidized thioredoxin [cytosol] <-> oxidized thioredoxin [nucleus] | several | - | - | -
HMR_7653 | 5-pp-inspP5 [cytosol] <-> 5-pp-inspP5 [nucleus] | several | - | - | -
HMR_7664 | biocytin [cytosol] <-> biocytin [nucleus] | several | - | - | -
HMR_7665 | biotin [cytosol] <-> biotin [nucleus] | several | - | - | -
HMR_7712 | AMP [cytosol] <-> AMP [nucleus] | several | - | - | -
HMR_7763 | H2O2 [cytosol] <-> H2O2 [nucleus] | several | - | - | -
HMR_7764 | Pi [cytosol] <-> Pi [nucleus] | several | - | - | -
HMR_7765 | SAM [cytosol] <-> SAM [nucleus] | several | - | - | -
HMR_7767 | SAH [cytosol] <-> SAH [nucleus] | several | - | - | -
HMR_7773 | NAD+ [cytosol] <-> NAD+ [nucleus] | several | - | - | -
HMR_7786 | ATP [cytosol] <-> ATP [nucleus] | several | - | - | -
HMR_7792 | GTP [cytosol] <-> GTP [nucleus] | several | - | - | -
HMR_7795 | ITP [cytosol] <-> ITP [nucleus] | several | - | - | -
HMR_7796 | UTP [cytosol] <-> UTP [nucleus] | several | - | NUP160 or NUP133 or NUP37 or NUP50 or NUP188 or NUP93 or NUP88 or NUP98 or NUP107 or NUP155 or NUP43 or NUP153 or NUP85 or NUP214 or NUP210 or NUP42 or NUP54 or NUP58 or NUP210L or RANBP2 or NUP205 or NUP35 or ENSG00000182909 or NUP62CL or NUP62 | -
HMR_7855 | dITP [cytosol] <-> dITP [nucleus] | several | - | - | -
HMR_7856 | dTDP [cytosol] <-> dTDP [nucleus] | several | - | - | -
HMR_7857 | dTTP [cytosol] <-> dTTP [nucleus] | several | - | - | -
HMR_7858 | dUDP [cytosol] <-> dUDP [nucleus] | several | - | - | -
HMR_7859 | dUMP [cytosol] <-> dUMP [nucleus] | several | - | - | -
HMR_7860 | dCTP [cytosol] <-> dCTP [nucleus] | several | - | - | -
HMR_7861 | dATP [cytosol] <-> dATP [nucleus] | several | - | - | -
HMR_7862 | dGTP [cytosol] <-> dGTP [nucleus] | several | - | - | -
HMR_7877 | dIDP [cytosol] <-> dIDP [nucleus] | several | - | - | -
HMR_8024 | [protein]-L-lysine [cytosol] <-> [protein]-L-lysine [nucleus] | several | - | - | -
HMR_8028 | [protein]-N6,N6,N6-trimethyl-L-lysine [nucleus] -> [protein]-N6,N6,N6-trimethyl-L-lysine [endoplasmic reticulum] | several | - | - | -
HMR_8082 | cGMP [cytosol] <-> cGMP [nucleus] | several | - | - | -
HMR_8361 | choline [cytosol] <-> choline [nucleus] | several | - | - | -
HMR_8363 | acetylcholine [cytosol] <-> acetylcholine [nucleus] | several | - | - | -
HMR_8412 | O2- [cytosol] <-> O2- [nucleus] | several | - | - | -
HMR_8447 | cytidine [cytosol] <-> cytidine [nucleus] | several | - | - | -
HMR 8476 | deoxycytidine [cytosol] <-> deoxycytidine [nucleus] | several | - | SLC29A1 or SLC29A2 | -
HMR_8639 | DNA [cytosol] <-> DNA [nucleus] | several | - | - | -
HMR_8789 | nicotinamide D-ribonucleotide [cytosol] <-> nicotinamide D-ribonucleotide [nucleus] | several | - | - | -
HMR_8828 | PI pool [cytosol] <-> PI pool [nucleus] | several | - | - | -
HMR_8837 | phosphatidylinositol-4,5-bisphosphate [cytosol] <-> phosphatidylinositol-4,5-bisphosphate [nucleus] | several | - | - | -
HMR_8838 | 1-phosphatidyl-1D-myo-inositol-4-phosphate [cytosol] <-> 1-phosphatidyl-1D-myo-inositol-4-phosphate [nucleus] | several | - | - | -
HMR_8839 | 1D-myo-inositol-1,3,4,5,6-pentakisphosphate [cytosol] <-> 1D-myo-inositol-1,3,4,5,6-pentakisphosphate [nucleus] | several | - | - | -
HMR_8840 | 1D-myo-inositol-1,3,4,6-tetrakisphosphate [cytosol] <-> 1D-myo-inositol-1,3,4,6-tetrakisphosphate [nucleus] | several | - | - | -
HMR_8841 | 1D-myo-inositol-1,4-bisphosphate [cytosol] <-> 1D-myo-inositol-1,4-bisphosphate [nucleus] | several | - | - | -
HMR_8842 | inositol-1-phosphate [cytosol] <-> inositol-1-phosphate [nucleus] | several | - | - | -
HMR_8843 | myo-inositol-hexakisphosphate [cytosol] <-> myo-inositol-hexakisphosphate [nucleus] | several | - | - | -
HMR_8844 | 1D-myo-inositol-bisdiphosphate-tetrakisphosphate [cytosol] <-> 1D-myo-inositol-bisdiphosphate-tetrakisphosphate [nucleus] | several | - | - | -
HMR_8845 | triphosphate [cytosol] <-> triphosphate [nucleus] | several | - | - | -
HMR_8862 | uridine [cytosol] <-> uridine [nucleus] | several | - | - | -
HMR_8868 | deoxyuridine [cytosol] <-> deoxyuridine [nucleus] | several | - | - | -
HMR_8871 | formate [cytosol] <-> formate [nucleus] | several | - | - | -
HMR_8894 | GMP [cytosol] <-> GMP [nucleus] | several | - | - | -
HMR_8909 | IDP [cytosol] <-> IDP [nucleus] | several | - | - | -
HMR_8918 | lysine [cytosol] <-> lysine [nucleus] | several | - | - | -
HMR_9673 | tetrahydrobiopterin [nucleus] <-> tetrahydrobiopterin [cytosol] | several | - | - | -
HMR 9674 | 1,2-diacylglycerol-LD-TAG pool [nucleus] -> 1,2-diacylglycerol-LD-TAG pool [cytosol] | several | - | - | -
HMR_8638 | se-adenosylselenomethionine [cytosol] <-> se-adenosylselenomethionine [nucleus] | several | - | - | -
HMR_8642 | se-adenosyl-L-selenohomocysteine [cytosol] <-> se-adenosyl-L-selenohomocysteine [nucleus] | several | - | - | -
HMR_0025 | activation-ppara [nucleus] -> activation-ppara [cytosol] | several | - | ME1 or TRIB3 or SULT2A1 or HMGCS1 or G0S2 or SLC27A1 or GLIPR1 or RGL1 or TNFRSF21 or TIAM2 or PLIN2 or NPAS2 or TXNRD1 | -
HMR_0030 | activation-ppara [cytosol] -> activation-ppara [nucleus] | several | - | PDK4 or ABCB4 or FAS or SREBF1 or SCD or PLTP or SULT2A1 or CBX1 or CPT1A or APOA5 or EHHADH or ACADM or APOA1 or SLC27A1 or ENSG00000132142 or HMGCS2 or FADS2 or CD36 or MTTP or PLIN2 or FADS1 or ACSL1 or UGT2B4 or CPT2 or APOA2 or ACOX1 or FABP1 or ABCA1 or PLIN1 or PEX11A or SLC27A4 or GPD1 or ANGPTL4 or FASN or LPL or CIDEA or PNPLA2 or DGAT1 or PDIA2 or CYP4A11 | -

Subsystem: Transport, nuclear